GCA_000024945.1 (dienerlab/2026_strain_course): 1,3-propanediol biosynthesis (engineered)
Organism: an organism or community that the file does not name
25 reactions and 4 genes.

1. D-glucose-6-phosphate aldose-ketose-isomerase (rxn00558_c0), EC 5.3.1.9
   D-glucose-6-phosphate <=> D-fructose-6-phosphate  (cytosol)
   Genes: CP001820_1_660

2. ATP:D-fructose-6-phosphate 1-phosphotransferase (rxn00545_c0), EC 2.7.1.11
   ATP + D-fructose-6-phosphate => H+ + ADP + D-fructose-1,6-bisphosphate  (cytosol)
   Genes: CP001820_1_1074

3. D-fructose-1,6-bisphosphate D-glyceraldehyde-3-phosphate-lyase (glycerone-phosphate-forming) (rxn00786_c0), EC 4.1.2.13
   D-fructose-1,6-bisphosphate <=> Glycerone-phosphate + Glyceraldehyde3-phosphate  (cytosol)
   Genes: CP001820_1_1152

4. sn-Glycerol-3-phosphate:NAD+ 2-oxidoreductase (rxn00611_c0), EC 1.1.1.94
   H+ + NADH + Glycerone-phosphate => NAD + Glycerol-3-phosphate  (cytosol)
   Genes: CP001820_1_835

5. Sedoheptulose 1,7-bisphosphate D-glyceraldehyde-3-phosphate-lyase (rxn01334_c0), EC 4.1.2.13
   Sedoheptulose 1,7-bisphosphate <=> Glycerone-phosphate + D-Erythrose4-phosphate  (cytosol)
   Genes: CP001820_1_1152

6. D-Fructose 1-phosphate D-glyceraldehyde-3-phosphate-lyase (rxn01870_c0), EC 4.1.2.13
   D-fructose-1-phosphate <=> Glycerone-phosphate + D-Glyceraldehyde  (cytosol)
   Genes: CP001820_1_1152

7. beta-D-fructose-1,6-bisphosphate D-glyceraldehyde-3-phosphate-lyase (glycerone-phosphate-forming) (rxn15116_c0), EC 4.1.2.13
   1,6-di-O-phosphonato-beta-D-fructofuranose <=> Glycerone-phosphate + Glyceraldehyde3-phosphate  (cytosol)
   Genes: CP001820_1_1152

8. CTP:D-fructose-6-phosphate 1-phosphotransferase (rxn00554_c0), EC 2.7.1.11
   CTP + D-fructose-6-phosphate => H+ + CDP + D-fructose-1,6-bisphosphate  (cytosol)
   Genes: CP001820_1_1074

9. UTP:D-fructose-6-phosphate 1-phosphotransferase (rxn00556_c0), EC 2.7.1.11
   UTP + D-fructose-6-phosphate => H+ + UDP + D-fructose-1,6-bisphosphate  (cytosol)
   Genes: CP001820_1_1074

10. ITP:D-fructose-6-phosphate 1-phosphotransferase (rxn00557_c0), EC 2.7.1.11
   ITP + D-fructose-6-phosphate => H+ + IDP + D-fructose-1,6-bisphosphate  (cytosol)
   Genes: CP001820_1_1074

11. beta-D-Glucose 6-phosphate ketol-isomerase (rxn02380_c0), EC 5.3.1.9
   beta-D-Glucose 6-phosphate <=> D-fructose-6-phosphate  (cytosol)
   Genes: CP001820_1_660

12. ATP:Sedoheptulose 7-phosphate 1-phosphotransferase (rxn01343_c0), EC 2.7.1.11
   ATP + Sedoheptulose7-phosphate => H+ + ADP + Sedoheptulose 1,7-bisphosphate  (cytosol)
   Genes: CP001820_1_1074

13. CTP:Sedoheptulose 7-phosphate 1-phosphotransferase (rxn01346_c0), EC 2.7.1.11
   CTP + Sedoheptulose7-phosphate => H+ + CDP + Sedoheptulose 1,7-bisphosphate  (cytosol)
   Genes: CP001820_1_1074

14. UTP:Sedoheptulose 7-phosphate 1-phosphotransferase (rxn01347_c0), EC 2.7.1.11
   UTP + Sedoheptulose7-phosphate => H+ + UDP + Sedoheptulose 1,7-bisphosphate  (cytosol)
   Genes: CP001820_1_1074

15. ITP:Sedoheptulose 7-phosphate 1-phosphotransferase (rxn01348_c0), EC 2.7.1.11
   ITP + Sedoheptulose7-phosphate => H+ + IDP + Sedoheptulose 1,7-bisphosphate  (cytosol)
   Genes: CP001820_1_1074

16. alpha-D-Glucose 6-phosphate ketol-isomerase (rxn01977_c0), EC 5.3.1.9
   D-glucose-6-phosphate <=> beta-D-Glucose 6-phosphate  (cytosol)
   Genes: CP001820_1_660

17. ATP:D-tagatose-6-phosphate 1-phosphotransferase (rxn02314_c0), EC 2.7.1.11
   ATP + D-Tagatose 6-phosphate => H+ + ADP + D-Tagatose 1,6-biphosphate  (cytosol)
   Genes: CP001820_1_1074

18. CTP:D-Tagatose 6-phosphate 1-phosphotransferase (rxn02315_c0), EC 2.7.1.11
   CTP + D-Tagatose 6-phosphate => H+ + CDP + D-Tagatose 1,6-biphosphate  (cytosol)
   Genes: CP001820_1_1074

19. UTP:D-Tagatose 6-phosphate 1-phosphotransferase (rxn02316_c0), EC 2.7.1.11
   UTP + D-Tagatose 6-phosphate => H+ + UDP + D-Tagatose 1,6-biphosphate  (cytosol)
   Genes: CP001820_1_1074

20. ITP:D-Tagatose 6-phosphate 1-phosphotransferase (rxn02317_c0), EC 2.7.1.11
   ITP + D-Tagatose 6-phosphate => H+ + IDP + D-Tagatose 1,6-biphosphate  (cytosol)
   Genes: CP001820_1_1074

21. alpha-D-Glucose 6-phosphate ketol-isomerase (rxn15364_c0), EC 5.3.1.9
   6-O-phosphonato-alpha-D-glucopyranose <=> 6-O-phosphonato-beta-D-fructofuranose  (cytosol)
   Genes: CP001820_1_660

22. CTP:D-fructose-6-phosphate 1-phosphotransferase (rxn15063_c0), EC 2.7.1.11
   CTP + 6-O-phosphonato-beta-D-fructofuranose => H+ + CDP + 1,6-di-O-phosphonato-beta-D-fructofuranose  (cytosol)
   Genes: CP001820_1_1074

23. UTP:D-fructose-6-phosphate 1-phosphotransferase (rxn15065_c0), EC 2.7.1.11
   UTP + 6-O-phosphonato-beta-D-fructofuranose => H+ + UDP + 1,6-di-O-phosphonato-beta-D-fructofuranose  (cytosol)
   Genes: CP001820_1_1074

24. ITP:D-fructose-6-phosphate 1-phosphotransferase (rxn15066_c0), EC 2.7.1.11
   ITP + 6-O-phosphonato-beta-D-fructofuranose => H+ + IDP + 1,6-di-O-phosphonato-beta-D-fructofuranose  (cytosol)
   Genes: CP001820_1_1074

25. ATP:D-fructose-6-phosphate 1-phosphotransferase (rxn15493_c0), EC 2.7.1.11
   ATP + 6-O-phosphonato-beta-D-fructofuranose => H+ + ADP + 1,6-di-O-phosphonato-beta-D-fructofuranose  (cytosol)
   Genes: CP001820_1_1074

Genes: CP001820_1_1074, CP001820_1_660, CP001820_1_835, CP001820_1_1152